gamma-linolenate biosynthesis II (animals) in an organism or community that the file does not name
Subsystem of R_gnavus (DriesClose/Validation-PaRMMoSaHN), a genome-scale metabolic model of an organism or community that the file does not name. It holds 33 reactions.

- ATP + CoA + Butyrate -> PPi + H+ + AMP + Butyryl-CoA in the cytosol. Butanoate:CoA ligase (AMP-forming) (EC 6.2.1.3), no gene assigned.
- ATP + CoA + Palmitate -> PPi + H+ + AMP + Palmitoyl-CoA in the cytosol. Palmitate:CoA ligase (AMP-forming) (EC 6.2.1.3), no gene assigned.
- ATP + CoA + fa1 -> PPi + AMP + fa1coa in the cytosol. FACOAL140(ISO) (EC 6.2.1.3), no gene assigned.
- ATP + CoA + fa4 -> PPi + AMP + fa4coa in the cytosol. FACOAL150(anteiso) (EC 6.2.1.3), no gene assigned.
- ATP + CoA + fa3 -> PPi + AMP + fa3coa in the cytosol. FACOAL150(ISO) (EC 6.2.1.3), no gene assigned.
- ATP + CoA + fa6 -> PPi + AMP + fa6coa in the cytosol. FACOAL160(ISO) (EC 6.2.1.3), no gene assigned.
- ATP + CoA + fa12 -> PPi + AMP + fa12coa in the cytosol. FACOAL170(anteiso) (EC 6.2.1.3), no gene assigned.
- ATP + CoA + fa11 -> PPi + AMP + fa11coa in the cytosol. FACOAL170(ISO) (EC 6.2.1.3), no gene assigned.
- ATP + CoA + Myristic acid -> PPi + H+ + AMP + Myristoyl-CoA in the cytosol. acyl-coenzyme A ligase (EC 6.2.1.3), no gene assigned.
- ATP [cytosol] + CoA [cytosol] + H+ [extracellular space] + Decanoate [extracellular space] -> PPi [cytosol] + 2 H+ [cytosol] + AMP [cytosol] + Decanoyl-CoA [cytosol]. fatty-acid-CoA ligase (decanoate transport via vectoral Co-A coupling) (EC 6.2.1.3), no gene assigned.
- ATP [cytosol] + CoA [cytosol] + H+ [extracellular space] + ddca [extracellular space] -> PPi [cytosol] + 2 H+ [cytosol] + AMP [cytosol] + Lauroyl-CoA [cytosol]. fatty-acid-CoA ligase (dodecanoate transport via vectoral Co-A coupling) (EC 6.2.1.3), no gene assigned.
- ATP [cytosol] + CoA [cytosol] + H+ [extracellular space] + Myristic acid [extracellular space] -> PPi [cytosol] + 2 H+ [cytosol] + AMP [cytosol] + Myristoyl-CoA [cytosol]. fatty-acid-CoA ligase (tetradecanoate transport via vectoral Co-A coupling) (EC 6.2.1.3), no gene assigned.
- ATP [cytosol] + CoA [cytosol] + H+ [extracellular space] + tetradecenoate [extracellular space] -> PPi [cytosol] + H+ [cytosol] + AMP [cytosol] + Tetradecenoyl-CoA [cytosol]. fatty-acid-CoA ligase (tetradecenoate transport via vectoral Co-A coupling) (EC 6.2.1.3), no gene assigned.
- ATP [cytosol] + CoA [cytosol] + H+ [extracellular space] + Palmitate [extracellular space] -> PPi [cytosol] + 2 H+ [cytosol] + AMP [cytosol] + Palmitoyl-CoA [cytosol]. fatty-acid-CoA ligase (hexadecanoate transport via vectoral Co-A coupling) (EC 6.2.1.3), no gene assigned.
- ATP [cytosol] + CoA [cytosol] + H+ [extracellular space] + hexadecenoate [extracellular space] -> PPi [cytosol] + H+ [cytosol] + AMP [cytosol] + Hexadecenoyl-CoA [cytosol]. fatty-acid-CoA ligase (hexadecenoate transport via vectoral Co-A coupling) (EC 6.2.1.3), no gene assigned.
- ATP [cytosol] + CoA [cytosol] + H+ [extracellular space] + ocdca [extracellular space] -> PPi [cytosol] + 2 H+ [cytosol] + AMP [cytosol] + strcoa [cytosol]. fatty-acid-CoA ligase (octadecanoate transport via vectoral Co-A coupling) (EC 6.2.1.3), no gene assigned.
- ATP [cytosol] + CoA [cytosol] + H+ [extracellular space] + octadecenoate [extracellular space] -> PPi [cytosol] + H+ [cytosol] + AMP [cytosol] + Octadecenoyl-CoA [cytosol]. fatty-acid-CoA ligase (octadecenoate transport via vectoral Co-A coupling) (EC 6.2.1.3), no gene assigned.
- ATP [cytosol] + CoA [cytosol] + H+ [extracellular space] + Hexanoate [extracellular space] -> PPi [cytosol] + 2 H+ [cytosol] + AMP [cytosol] + Hexanoyl-CoA [cytosol]. fatty-acid-CoA ligase (hexanoate transport via vectoral Co-A coupling) (EC 6.2.1.3), no gene assigned.
- ATP [cytosol] + CoA [cytosol] + H+ [extracellular space] + octanoate [extracellular space] -> PPi [cytosol] + 2 H+ [cytosol] + AMP [cytosol] + Octanoyl-CoA [cytosol]. fatty-acid-CoA ligase (octanoate transport via vectoral Co-A coupling) (EC 6.2.1.3), no gene assigned.
- ATP + CoA + octanoate -> PPi + H+ + AMP + Octanoyl-CoA in the cytosol. octanoyl-CoA ligase (EC 6.2.1.3), no gene assigned.
- ATP + CoA + octadecynoate -> PPi + AMP + Octadecynoyl-CoA in the cytosol. fatty-acid--CoA ligase (octadecynoate) (EC 6.2.1.3), no gene assigned.
- ATP + CoA + ocdca -> PPi + H+ + AMP + strcoa in the cytosol. acyl-coenzyme A ligase (EC 6.2.1.3), no gene assigned.
- ATP + CoA + ddca -> PPi + H+ + AMP + Lauroyl-CoA in the cytosol. acyl-coenzyme A ligase (EC 6.2.1.3), no gene assigned.
- ATP + CoA + Decanoate -> PPi + H+ + AMP + Decanoyl-CoA in the cytosol. fatty-acid--CoA ligase (decanoate), peroxisomal (EC 6.2.1.3), no gene assigned.
- ATP + CoA + Fatty acid (Iso-C16:1) <-> PPi + H+ + AMP + Iso-C16:1 CoA in the cytosol. fatty-acid--CoA ligase (Iso-C16:1) (EC 6.2.1.3), no gene assigned.
- ATP + CoA + Fatty acid (Anteiso-C17:1) <-> PPi + H+ + AMP + Anteiso-C17:1 CoA in the cytosol. fatty-acid--CoA ligase (anteiso-C17:1) (EC 6.2.1.3), no gene assigned.
- ATP + CoA + Fatty acid (Iso-C17:1) <-> PPi + H+ + AMP + Iso-C17:1 CoA in the cytosol. fatty-acid--CoA ligase (Iso-C17:1) (EC 6.2.1.3), no gene assigned.
- ATP + CoA + fa1 -> PPi + AMP + Iso-C14:0 CoA in the cytosol. fatty-acid--CoA ligase (Iso-C14:0) (EC 6.2.1.3), no gene assigned.
- ATP + CoA + fa4 -> PPi + AMP + Anteiso-C15:0 CoA in the cytosol. fatty-acid--CoA ligase (anteiso-C15:0) (EC 6.2.1.3), no gene assigned.
- ATP + CoA + fa3 -> PPi + AMP + Iso-C15:0 CoA in the cytosol. fatty-acid--CoA ligase (Iso-C15:0) (EC 6.2.1.3), no gene assigned.
- ATP + CoA + fa6 -> PPi + AMP + Iso-C16:0 CoA in the cytosol. fatty-acid--CoA ligase (Iso-C16:0) (EC 6.2.1.3), no gene assigned.
- ATP + CoA + fa11 -> PPi + AMP + Iso-C17:0 CoA in the cytosol. fatty-acid--CoA ligase (Iso-C17:0) (EC 6.2.1.3), no gene assigned.
- ATP + CoA + Oleate -> PPi + H+ + AMP + cis-octadec-9-enoyl-coa in the cytosol. acyl coa transferase (c18:1(c9)) (EC 6.2.1.3), no gene assigned.